One subsystem of 176279.9 (emmamglass/PATHGENN), a genome-scale metabolic model of Staphylococcus epidermidis RP62A: 16 reactions and 14 genes.
The model file names no subsystems; reactions are grouped by the subsystem or pathway that their identifiers have in BiGG, VMH, KEGG or MetaCyc, so a group may be only a fragment of its pathway.
Gene identifiers with a prefix, such as ser:SERP1850, appear to be sequence matches in KEGG and can belong to other species.

reaction | equation | compartment | EC | gene rule | PMID
Molybdenum Cofactor Biosynthesis Protein 1 | H2O + GTP -> 8-amino-2,12,12-trihydroxy-4,4a,5a,6,9,10,11,11a,12,12a-decahydro-[1,3,2]dioxaphosphinino[4',5':5,6]pyrano[3,2-g]pteridine 2-oxide + PPi + H+ | cytosol | 4.1.99.18 | ser:SERP1850 | -
Gtp 8,9-Hydrolase | H2O + GTP -> Formamidopyrimidine nucleoside triphosphate + H+ | cytosol | 3.5.4.16 | gsa:FOC50_08435 or ser:SERP0212 | -
Formamidopyrimidine Nucleoside Triphosphate Amidohydrolase | H2O + Formamidopyrimidine nucleoside triphosphate <-> Formate + 2,5-Diaminopyrimidine nucleoside triphosphate + H+ | cytosol | 3.5.4.16 | gsa:FOC50_08435 or ser:SERP0212 | -
2,5-Diaminopyrimidine Nucleoside Triphosphate Mutase | 2,5-Diaminopyrimidine nucleoside triphosphate <-> 2,5-Diamino-6-(5'-triphosphoryl-3',4'-trihydroxy-2'-oxopentyl)- amino-4-oxopyrimidine | cytosol | 3.5.4.16 | gsa:FOC50_08435 or ser:SERP0212 | -
2-Amino-4-Hydroxy-6-(Erythro-1,2,3-Trihydroxypropyl) Dihydropteridine Triphosphate Hydrolase | 2,5-Diamino-6-(5'-triphosphoryl-3',4'-trihydroxy-2'-oxopentyl)- amino-4-oxopyrimidine -> 7,8-Dihydroneopterin 3'-triphosphate + H2O | cytosol | 3.5.4.16 | gsa:FOC50_08435 or ser:SERP0212 | -
2-Amino-4-Hydroxy-6-(Erythro-1,2,3-Trihydroxypropyl) Dihydropteridine Triphosphate Phosphohydrolase (Alkaline Optimum) | 3 H2O + 7,8-Dihydroneopterin 3'-triphosphate -> Dihydroneopterin + 3 Phosphate + 2 H+ | cytosol | 3.1.3.1 | ser:SERP2208 or llm:llmg_1854 | -
Dihydroneopterin Aldolase | Dihydroneopterin <-> Glycolaldehyde + 6-hydroxymethyl dihydropterin | cytosol | 4.1.2.25 | ser:SERP0154 | -
2-Amino-4-hydroxy-6-hydroxymethyl-7,8-dihydropteridine:4- | 6-hydroxymethyl dihydropterin + ABEE <-> H2O + Dihydropteroate | cytosol | 2.5.1.15 | ser:SERP0153 | -
7,8-dihydrofolate synthetase | ATP + L-Glutamate + Dihydropteroate -> ADP + Phosphate + H+ + Dihydrofolate | cytosol | 6.3.2.12, 6.3.2.17 | ser:SERP1227 | -
2-amino-4-hydroxy-6-hydroxymethyldihydropteridine diphosphokinase | ATP + 6-hydroxymethyl dihydropterin <-> AMP + 2 H+ + 2-Amino-4-hydroxy-6-hydroxymethyl-7-8-dihydropteridinediphosphate | cytosol | 2.7.6.3 | ser:SERP0155 | -
(2-amino-4-hydroxy-7,8-dihydropteridin-6-yl)methyl-diphosphate:4-aminobenzoate 2-amino-4-hydroxydihydropteridine-6-methenyltransferase | ABEE + 2-Amino-4-hydroxy-6-hydroxymethyl-7-8-dihydropteridinediphosphate -> Dihydropteroate + PPi | cytosol | 2.5.1.15 | ser:SERP0153 | -
2-Amino-4-Hydroxy-6-(Erythro-1,2,3-Trihydroxypropyl) Dihydropteridine Triphosphate Lyase | 7,8-Dihydroneopterin 3'-triphosphate <-> Triphosphate + 6-Pyruvoyltetrahydropterin | cytosol | 4.2.3.12 | ser:SERP0372 | -
7,8-Dihydroneopterin 3'-Triphosphate Acetaldehyde-Lyase (6-Carboxy-5,6,7,8-Tetrahydropterin And Triphosphate-Forming) | H2O + 7,8-Dihydroneopterin 3'-triphosphate <-> 2-amino-4-oxo-3,4,5,6,7,8-hexahydropteridine-6-carboxylate + H+ + Acetaldehyde + Triphosphate | cytosol | 4.1.2.50 | ser:SERP0372 | -
Aminodeoxychorismate Synthase | Chorismate + L-Glutamine <-> L-Glutamate + ADC | cytosol | 2.6.1.85 | ser:SERP0374 or sep:SE0489 | -
Aminodeoxychorismate Lyase | ADC -> Pyruvate + H+ + ABEE | cytosol | 4.1.3.38 | sepp:SEB_00409 | -
7-carboxy-7-carbaguanine:ammonia ligase (ADP-forming) | 2-amino-4-oxo-4,7-dihydro-3H-pyrrolo[2,3-d]pyrimidine-5-carboxylate + ATP + NH3 -> 7-Cyano-7-deazaguanine + H2O + ADP + Phosphate + H+ | cytosol | 6.3.4.20 | ser:SERP0373 | -

Genes: ser:SERP1850, ser:SERP0153, gsa:FOC50_08435, ser:SERP0212, sepp:SEB_00409, ser:SERP2208, llm:llmg_1854, ser:SERP0374, sep:SE0489, ser:SERP1227, ser:SERP0154, ser:SERP0372, ser:SERP0155, ser:SERP0373

Subsystem: Folate biosynthesis